One subsystem of Skeletal Muscle ['T1(81405)'] (ACabbia/tissueModels-distance), a genome-scale metabolic model of an organism or community that the file does not name: 64 reactions and 30 genes.
The model file names no subsystems; reactions are grouped by the subsystem or pathway that their identifiers have in BiGG, VMH, KEGG or MetaCyc, so a group may be only a fragment of its pathway.

1. Adenosine monophosphate deaminase, EC 3.5.4.17, 3.5.4.6
   AMP(2-) + H2O + H+ -> IMP(2-) + ammonium  (cytoplasm)
   Genes: HGNC:468 or HGNC:469 or HGNC:470

2. ATP diphosphohydrolase, EC 3.6.1.5
   ATP(4-) + 2 H2O -> AMP(2-) + 2 H+ + 2 phosphate  (extracellular space)
   Genes: HGNC:3363 or HGNC:3364 or HGNC:3365 or HGNC:3367 or HGNC:3368

3. ATP diphosphohydrolase, EC 3.1.3, 3.1.3.2, 3.6.1.15
   ADP(3-) + H2O -> AMP(2-) + H+ + phosphate  (extracellular space)
   Genes: HGNC:24860 or HGNC:3363 or HGNC:3364 or HGNC:3365 or HGNC:3367 or HGNC:3368

4. cytidine kinase (ATP), mitochondrial, EC 2.7.1.213, 2.7.1.48
   ATP(4-) + cytidine -> ADP(3-) + CMP(2-) + H+  (mitochondrion)

5. adentylate kinase (GTP), EC 2.7.4.10, 2.7.4.4
   AMP(2-) + GTP(4-) <-> ADP(3-) + GDP(3-)  (mitochondrion)
   Genes: HGNC:17376

6. cytidylate kinase (CMP),mitochondrial, EC 2.7.4.14, 2.7.4.25
   ATP(4-) + CMP(2-) <-> ADP(3-) + CDP(3-)  (mitochondrion)
   Genes: HGNC:27015

7. guanylate kinase (GMP:ATP), mitochondrial, EC 2.7.4.8
   ATP(4-) + GMP(2-) <-> ADP(3-) + GDP(3-)  (mitochondrion)
   Genes: HGNC:4693

8. nucleoside-diphosphate kinase (ATP:dIDP), mitochondrial, EC 2.7.4.6
   ATP(4-) + 2'-deoxyinosine-5'-diphosphate <-> ADP(3-) + dITP(4-)  (mitochondrion)
   Genes: HGNC:7852

9. nucleoside-diphosphate kinase (ATP:GDP), mitochondrial, EC 2.7.4.6
   ATP(4-) + GDP(3-) <-> ADP(3-) + GTP(4-)  (mitochondrion)
   Genes: HGNC:20567 or HGNC:7852

10. nucleoside-diphosphate kinase (ATP:UDP), mitochondrial, EC 2.7.4.6
   ATP(4-) + UDP(3-) <-> ADP(3-) + UTP(4-)  (mitochondrion)
   Genes: HGNC:7852

11. nucleoside-diphosphate kinase (ATP:CDP), mitochondrial, EC 2.7.4.6
   ATP(4-) + CDP(3-) <-> ADP(3-) + CTP(4-)  (mitochondrion)
   Genes: HGNC:20567 or HGNC:7852

12. nucleoside-diphosphate kinase (ATP:dUDP), mitochondrial, EC 2.7.4.6
   ATP(4-) + dUDP(3-) <-> ADP(3-) + dUTP  (mitochondrion)
   Genes: HGNC:20567 or HGNC:7852

13. nucleoside-diphosphate kinase (ATP:IDP), mitochondrial, EC 2.7.4.6
   ATP(4-) + IDP(3-) <-> ADP(3-) + ITP(3-)  (mitochondrion)
   Genes: HGNC:7852

14. uridylate kinase (dUMP), mitochondrial, EC 2.7.4.13, 2.7.4.4, 2.7.4.9
   ATP(4-) + dUMP(2-) <-> ADP(3-) + dUDP(3-)  (mitochondrion)
   Genes: HGNC:3061

15. cytidylate kinase (CMP,dGTP)
   CMP(2-) + dGTP <-> CDP(3-) + dGDP(2-)  (cytoplasm)
   Genes: HGNC:18170

16. cytidylate kinase (CMP)(GTP)
   CMP(2-) + GTP(4-) <-> CDP(3-) + GDP(3-)  (cytoplasm)
   Genes: HGNC:365 or HGNC:365 or HGNC:18170 or HGNC:27015

17. cytidylate kinase (CMP,UTP)
   CMP(2-) + UTP(4-) <-> CDP(3-) + UDP(3-)  (cytoplasm)
   Genes: HGNC:18170

18. cytidylate kinase (CMP,dATP)
   CMP(2-) + dATP(4-) <-> CDP(3-) + dADP(3-)  (cytoplasm)
   Genes: HGNC:18170

19. cytidylate kinase (CMP,dCTP)
   CMP(2-) + dCTP <-> CDP(3-) + dCDP(3-)  (cytoplasm)
   Genes: HGNC:18170

20. UMP kinase (CTP)
   CTP(4-) + UMP(2-) <-> CDP(3-) + UDP(3-)  (cytoplasm)
   Genes: HGNC:18170

21. cytidylate kinase (dCMP,UTP)
   dCMP(2-) + UTP(4-) <-> dCDP(3-) + UDP(3-)  (cytoplasm)
   Genes: HGNC:18170

22. cytidylate kinase (dCMP,dGTP)
   dCMP(2-) + dGTP <-> dCDP(3-) + dGDP(2-)  (cytoplasm)
   Genes: HGNC:18170

23. cytidylate kinase (dCMP,dCTP)
   dCMP(2-) + dCTP <-> 2 dCDP(3-)  (cytoplasm)
   Genes: HGNC:18170

24. cytidylate kinase (dCMP,dATP)
   dATP(4-) + dCMP(2-) <-> dADP(3-) + dCDP(3-)  (cytoplasm)
   Genes: HGNC:18170

25. UMP kinase (dATP)
   dATP(4-) + UMP(2-) <-> dADP(3-) + UDP(3-)  (cytoplasm)
   Genes: HGNC:18170

26. UMP kinase (UTP)
   UMP(2-) + UTP(4-) <-> 2 UDP(3-)  (cytoplasm)
   Genes: HGNC:18170

27. UMP kinase (GTP)
   GTP(4-) + UMP(2-) <-> GDP(3-) + UDP(3-)  (cytoplasm)
   Genes: HGNC:18170

28. cytidylate kinase (dCMP)(GTP)
   dCMP(2-) + GTP(4-) <-> dCDP(3-) + GDP(3-)  (cytoplasm)
   Genes: HGNC:365 or HGNC:365 or HGNC:18170 or HGNC:27015

29. nucleoside-diphosphatase (dCDP), EC 3.6.1.12, 3.6.1.6
   dCDP(3-) + H2O -> dCMP(2-) + H+ + phosphate  (cytoplasm)
   Genes: HGNC:28777

30. UMP kinase (dCTP)
   dCTP + UMP(2-) <-> dCDP(3-) + UDP(3-)  (cytoplasm)
   Genes: HGNC:18170

31. UMP kinase (dGTP)
   dGTP + UMP(2-) <-> dGDP(2-) + UDP(3-)  (cytoplasm)
   Genes: HGNC:18170

32. cytidylate kinase (CMP,dGTP),nuclear
   CMP(2-) + dGTP <-> CDP(3-) + dGDP(2-)  (nucleus)
   Genes: HGNC:18170

33. cytidylate kinase (dCMP,CTP),nuclear
   CTP(4-) + dCMP(2-) <-> CDP(3-) + dCDP(3-)  (nucleus)
   Genes: HGNC:18170

34. cytidylate kinase (CMP),nuclear
   CMP(2-) + GTP(4-) <-> CDP(3-) + GDP(3-)  (nucleus)
   Genes: HGNC:18170

35. cytidylate kinase (CMP,CTP),nuclear
   CMP(2-) + CTP(4-) <-> 2 CDP(3-)  (nucleus)
   Genes: HGNC:18170

36. cytidylate kinase (CMP,UTP),nuclear
   CMP(2-) + UTP(4-) <-> CDP(3-) + UDP(3-)  (nucleus)
   Genes: HGNC:18170

37. cytidylate kinase (CMP,dATP),nuclear
   CMP(2-) + dATP(4-) <-> CDP(3-) + dADP(3-)  (nucleus)
   Genes: HGNC:18170

38. cytidylate kinase (CMP,dCTP),nuclear
   CMP(2-) + dCTP <-> CDP(3-) + dCDP(3-)  (nucleus)
   Genes: HGNC:18170

39. UMP kinase (CTP),nuclear
   CTP(4-) + UMP(2-) <-> CDP(3-) + UDP(3-)  (nucleus)
   Genes: HGNC:18170

40. cytidylate kinase (dCMP,CTP),nuclear
   dCMP(2-) + UTP(4-) <-> dCDP(3-) + UDP(3-)  (nucleus)
   Genes: HGNC:18170

41. cytidylate kinase (dCMP,dGTP),nuclear
   dCMP(2-) + dGTP <-> dCDP(3-) + dGDP(2-)  (nucleus)
   Genes: HGNC:18170

42. cytidylate kinase (dCMP,dCTP),nuclear
   dCMP(2-) + dCTP <-> 2 dCDP(3-)  (nucleus)
   Genes: HGNC:18170

43. cytidylate kinase (dCMP,dATP),nuclear
   dATP(4-) + dCMP(2-) <-> dADP(3-) + dCDP(3-)  (nucleus)
   Genes: HGNC:18170

44. UMP kinase (dATP),nuclear
   dATP(4-) + UMP(2-) <-> dADP(3-) + UDP(3-)  (nucleus)
   Genes: HGNC:18170

45. Deoxycytidine kinase, nuclear (UTP), EC 2.7.1.74
   2'-deoxycytidine + UTP(4-) <-> dCMP(2-) + H+ + UDP(3-)  (nucleus)
   Genes: HGNC:2704

46. cytidylate kinase (dCMP),nuclear, EC 2.7.4.13, 2.7.4.14, 2.7.4.25
   ATP(4-) + dCMP(2-) <-> ADP(3-) + dCDP(3-)  (nucleus)
   Genes: HGNC:18170

47. Deoxycytidine kinase, nuclear (ATP), EC 2.7.1.145, 2.7.1.213, 2.7.1.74
   ATP(4-) + 2'-deoxycytidine <-> ADP(3-) + dCMP(2-) + H+  (nucleus)
   Genes: HGNC:2704

48. UMP kinase, nuclear, EC 2.7.4.14, 2.7.4.22, 2.7.4.4
   ATP(4-) + UMP(2-) <-> ADP(3-) + UDP(3-)  (nucleus)
   Genes: HGNC:18170

49. UMP kinase (UTP),nuclear
   UMP(2-) + UTP(4-) <-> 2 UDP(3-)  (nucleus)
   Genes: HGNC:18170

50. UMP kinase (GTP),nuclear
   GTP(4-) + UMP(2-) <-> GDP(3-) + UDP(3-)  (nucleus)
   Genes: HGNC:18170

51. cytidylate kinase (dCMP,GTP),nuclear
   dCMP(2-) + GTP(4-) <-> dCDP(3-) + GDP(3-)  (nucleus)
   Genes: HGNC:18170

52. UMP kinase (dCTP),nuclear
   dCTP + UMP(2-) <-> dCDP(3-) + UDP(3-)  (nucleus)
   Genes: HGNC:18170

53. UMP kinase (dGTP),nuclear
   dGTP + UMP(2-) <-> dGDP(2-) + UDP(3-)  (nucleus)
   Genes: HGNC:18170

54. deoxycytidine deaminase, nuclear, EC 3.5.4.5
   2'-deoxycytidine + H2O + H+ -> 2'-deoxyuridine + ammonium  (nucleus)
   Genes: HGNC:13203

55. deoxyguanosine kinase, EC 2.7.1.113, 2.7.1.145, 2.7.1.74
   ATP(4-) + 2'-deoxyguanosine -> ADP(3-) + dGMP(2-) + H+  (mitochondrion)
   Genes: HGNC:2858

56. nucleoside-diphosphatase (UDP), endoplasmic reticulum, EC 3.1.3.2, 3.6.1.5, 3.6.1.6
   H2O + UDP(3-) -> H+ + phosphate + UMP(2-)  (endoplasmic reticulum)
   Genes: HGNC:14573 or HGNC:19721 or HGNC:3367

57. nucleoside-diphosphatase (UDP), Golgi apparatus, EC 3.1.3.2, 3.6.1.5, 3.6.1.6
   H2O + UDP(3-) -> H+ + phosphate + UMP(2-)  (Golgi apparatus)
   Genes: HGNC:14573

58. nucleoside-diphosphate kinase (ATP:dIDP), EC 2.7.4.6
   ATP(4-) + 2'-deoxyinosine-5'-diphosphate <-> ADP(3-) + dITP(4-)  (cytoplasm)
   Genes: HGNC:20461 or HGNC:20567 or (HGNC:7849 and HGNC:7850) or HGNC:7851

59. nucleoside-diphosphate kinase (ATP:dTDP), mitochondrial, EC 2.7.4.6
   ATP(4-) + dTDP(3-) -> ADP(3-) + dTTP(4-)  (mitochondrion)
   Genes: HGNC:7852

60. nucleoside-diphosphate kinase (ATP:dGDP), mitochondrial, EC 2.7.4.6
   ATP(4-) + dGDP(2-) -> ADP(3-) + dGTP  (mitochondrion)
   Genes: HGNC:20567 or HGNC:7852

61. nucleoside-diphosphate kinase (ATP:dCDP), mitochondrial, EC 2.7.4.6
   ATP(4-) + dCDP(3-) -> ADP(3-) + dCTP  (mitochondrion)
   Genes: HGNC:7852

62. nucleoside-diphosphate kinase (ATP:dADP), mitochondrial, EC 2.7.4.6
   ATP(4-) + dADP(3-) -> ADP(3-) + dATP(4-)  (mitochondrion)
   Genes: HGNC:20567 or HGNC:7852

63. 5-nucleotidase (dUMP),mitochondrial, EC 3.1.3.5, 3.1.3.89
   dUMP(2-) + H2O -> 2'-deoxyuridine + phosphate  (mitochondrion)
   Genes: HGNC:15769

64. sulfate adenylyltransferase, EC 2.7.7.4
   ATP(4-) + H+ + sulfate -> 5'-adenylyl sulfate(2-) + diphosphate(3-)  (cytoplasm)
   Genes: HGNC:8603 or HGNC:8604

Subsystem: Nucleotides